One subsystem of 907.0 (lanl/friendlyNets), a genome-scale metabolic model of Megasphaera elsdenii: 11 reactions and 13 genes.
The model file names no subsystems; reactions are grouped by the subsystem or pathway that their identifiers have in BiGG, VMH, KEGG or MetaCyc, so a group may be only a fragment of its pathway.

reaction | equation | compartment | EC | gene rule | PMID
L-Tyrosine:2-oxoglutarate aminotransferase | 2-Oxoglutarate + L-Tyrosine <-> L-Glutamate + p-hydroxyphenylpyruvate | cytosol | 2.6.1.1, 2.6.1.5, 2.6.1.57 | WP_014015265.1 or WP_027894886.1 or WP_027895599.1 or WP_230579055.1 or WP_027894689.1 or WP_014015265.1 or WP_027895599.1 or WP_027894886.1 or WP_014015403.1 or WP_027895812.1 or WP_036220427.1 or WP_027894782.1 or WP_230579056.1 or WP_027894841.1 or WP_027894996.1 or WP_014015265.1 or WP_027894886.1 or WP_027895599.1 | -
chorismate pyruvate-lyase (4-hydroxybenzoate-forming) | Chorismate -> 4-Hydroxybenzoate + Pyruvate | cytosol | 4.1.3.40 | - | -
all-trans-octaprenyl-diphosphate:4-hydroxybenzoate 3-octaprenyltransferase | 4-Hydroxybenzoate + Farnesylfarnesylgeraniol -> 3-Octaprenyl-4-hydroxybenzoate + PPi + H+ | cytosol | 2.5.1.-, 2.5.1.39 | - | -
Chorismate hydroxymutase | Chorismate -> Isochorismate | cytosol | 5.4.4.2, 5.4.99.6 | - | -
2-succinyl-5-enolpyruvyl-6-hydroxy-3-cyclohexene-1-carboxylate synthase | Isochorismate + 2-Oxoglutarate + H+ -> CO2 + 2-Succinyl-5-enolpyruvyl-6-hydroxy-3-cyclohexene-1-carboxylate | cytosol | 2.2.1.9 | - | -
2-succinyl-6-hydroxy-2,4-cyclohexadiene-1-carboxylate synthase | 2-Succinyl-5-enolpyruvyl-6-hydroxy-3-cyclohexene-1-carboxylate -> SHCHC + Pyruvate | cytosol | 4.2.99.20 | - | -
(1R,6R)-6-hydroxy-2-succinylcyclohexa-2,4-diene-1-carboxylate hydrolyase (2-succinylbenzoate-forming) | SHCHC -> H2O + Succinylbenzoate | cytosol | 4.2.1.113 | - | -
O-Succinylbenzoate:CoA ligase (AMP-forming) | Succinylbenzoate + ATP + CoA -> PPi + AMP + H+ + Succinylbenzoyl-CoA | cytosol | 6.2.1.26 | - | -
rxn03396 | 2-Octaprenyl-6-methoxyphenol + NADPH + O2 -> H2O + NADP + H+ + 2-Octaprenyl-6-methoxy-1,4-benzoquinone | cytosol | 1.14.13.- | - | -
rxn03397_c0 | 2-Octaprenyl-6-methoxy-1,4-benzoquinone + S-Adenosyl-L-methionine -> 2-Octaprenyl-3-methyl-6-methoxy-1,4-benzoquinone + S-Adenosyl-homocysteine + H+ | cytosol | 2.1.1.201 | WP_234025992.1 | -
2-Octaprenyl-3-methyl-6-methoxy-1,4-benzoquinone ,NADPH2:oxygen oxidoreductase | NADPH + O2 + H+ + 2-Octaprenyl-3-methyl-6-methoxy-1,4-benzoquinone -> 2-Octaprenyl-3-methyl-5-hydroxy-6-methoxy-1,4-benzoquinone + H2O + NADP | cytosol | 1.14.13.- | - | -

Genes: WP_234025992.1, WP_014015265.1, WP_027894886.1, WP_027895599.1, WP_230579055.1, WP_027894689.1, WP_014015403.1, WP_027895812.1, WP_036220427.1, WP_027894782.1, WP_230579056.1, WP_027894841.1, WP_027894996.1

Subsystem: Ubiquinone and other terpenoid-quinone biosynthesis